Biotin metabolism in Escherichia coli O26 H11 str CVM10224
Subsystem of AGORA2 Escherichia coli O26 H11 str CVM10224, a genome-scale metabolic model of Escherichia coli O26 H11 str CVM10224, version 2.01. It holds 17 reactions and 9 genes.

1. 8-amino-7-oxononanoate synthase (AOXSr), EC 2.3.1.47
   L-alanine + proton + Pimeloyl-CoA <=> 8-Amino-7-oxononanoate + Carbon dioxide + Coenzyme A  (cytosol)

2. adenosylmethionine-8-amino-7-oxononanoate transaminase (AMAOTr), EC 2.6.1.62
   8-Amino-7-oxononanoate + S-Adenosyl-L-methionine <=> S-Adenosyl-4-methylthio-2-oxobutanoate + 7,8-Diaminononanoate  (cytosol)
   Genes: 1165953.3.384.peg

3. dethiobiotin synthase (DBTS), EC 6.3.3.3
   ATP + Carbon dioxide + 7,8-Diaminononanoate => ADP + Dethiobiotin + 3 proton + hydrogenphosphate  (cytosol)
   Genes: 1165953.3.4168.peg or 1165953.3.4546.peg

4. Biotin synthase (BTS4), EC 2.8.1.6
   S-Adenosyl-L-methionine + Dethiobiotin + Sulfur => Biotin + 5-Deoxyadenosine + proton + L-methionine  (cytosol)
   Genes: 1165953.3.383.peg

5. Biotin sulfoxide reductase (BSORx), EC 1.-.-.-
   d-biotin d-sulfoxide + proton + Nicotinamide adenine dinucleotide - reduced => Biotin + Water + Nicotinamide adenine dinucleotide  (cytosol)
   Genes: BC18_RS12850

6. Biotin sulfoxide reductase (BSORy), EC 1.-.-.-
   d-biotin d-sulfoxide + proton + Nicotinamide adenine dinucleotide phosphate - reduced => Biotin + Water + Nicotinamide adenine dinucleotide phosphate  (cytosol)
   Genes: BC18_RS12850

7. biotin-carboxyl-carrier-protein:carbon-dioxide ligase (ADP-forming) (BTNCLi)
   Holocarboxylase (biotin covalent bound to Lys residue of apoC) + ATP + Bicarbonate => ADP + Carboxybiotin-carboxyl-carrier protein + proton + hydrogenphosphate  (cytosol)
   Genes: BC18_RS00735 and unknown gene and BC18_RS07640 and BC18_RS00730

8. Malonyl-CoA methyltransferase BioC (MALCOAMT), EC 2.1.1.197
   S-Adenosyl-L-methionine + Malonyl-CoA => S-Adenosyl-L-homocysteine + Malonyl-CoA methyl ester  (cytosol)

9. Malonyl-CoA condensation catalyzed by FabH (MALCOACD)
   proton + Malonyl-[acyl-carrier protein] + Malonyl-CoA methyl ester => 3-ketoglutaryl-ACP methyl ester + Carbon dioxide + Coenzyme A  (cytosol)

10. 3-ketoacyl-ACP-reductase (FabG) (3OAACPR1)
   3-ketoglutaryl-ACP methyl ester + proton + Nicotinamide adenine dinucleotide phosphate - reduced => 3-hydroxyglutaryl-ACP methyl ester + Nicotinamide adenine dinucleotide phosphate  (cytosol)

11. 3-hydroxyacyl-ACP-dehydratase (FabZ) (3HACPR1)
   3-hydroxyglutaryl-ACP methyl ester => Enoylglutaryl-ACP methyl ester + Water  (cytosol)

12. Enoyl-ACP-reductase (FabI) (EACPR1)
   Enoylglutaryl-ACP methyl ester + proton + Nicotinamide adenine dinucleotide phosphate - reduced => Glutaryl-ACP methyl ester + Nicotinamide adenine dinucleotide phosphate  (cytosol)

13. Glutaryl-ACP condensation catalyzed by FabB or FabF (GACPCD)
   Glutaryl-ACP methyl ester + proton + Malonyl-[acyl-carrier protein] => 3-ketopimeloyl-ACP methyl ester + acyl carrier protein + Carbon dioxide  (cytosol)

14. 3-ketoacyl-ACP-reductase (FabG) (3OAACPR2)
   3-ketopimeloyl-ACP methyl ester + proton + Nicotinamide adenine dinucleotide phosphate - reduced => 3-hydroxypimeloyl-ACP methyl ester + Nicotinamide adenine dinucleotide phosphate  (cytosol)

15. 3-hydroxyacyl-ACP-dehydratase (FabZ) (3HACPR2)
   3-hydroxypimeloyl-ACP methyl ester => Enoylpimeloyl-ACP methyl ester + Water  (cytosol)

16. Enoyl-ACP-reductase (FabI) (EACPR2)
   Enoylpimeloyl-ACP methyl ester + proton + Nicotinamide adenine dinucleotide phosphate - reduced => Nicotinamide adenine dinucleotide phosphate + Pimeloyl-ACP methyl ester  (cytosol)

17. Cleavage of ester from pimeloyl-ACP methyl ester (BioH) (PMACPME), EC 3.1.1.85
   Water + Pimeloyl-ACP methyl ester => proton + methanol + Pimeloyl-ACP  (cytosol)
   Genes: 1165953.3.1305_4.peg